# Nicotinate and nicotinamide metabolism - Aggregatibacter actinomycetemcomitans ANH9381
KEGG pathway aao00760
Organism: Aggregatibacter actinomycetemcomitans ANH9381 (Prokaryotes > Bacteria > other Gammaproteobacteria > Aggregatibacter)
Derived from the reference map by orthology, which does not show that the pathway is active here.
Class: Metabolism > Metabolism of cofactors and vitamins

[Reactions]
* Nicotinate D-ribonucleotide <=> Deamino-NAD+. ATP + Nicotinate D-ribonucleotide <=> Diphosphate + Deamino-NAD+ (R03005, EC 2.7.7.1). Catalysed by HTH-type transcriptional regulator, transcriptional repressor of NAD biosynthesis genes: ANH9381_0802.
* Nicotinate D-ribonucleotide => Nicotinate D-ribonucleoside. Nicotinate D-ribonucleotide + H2O <=> Nicotinate D-ribonucleoside + Orthophosphate (R03346, EC 3.1.3.5). Catalysed by 5'/3'-nucleotidase: ANH9381_0693; 5'-nucleotidase / UDP-sugar diphosphatase: ANH9381_0527.
* Nicotinate D-ribonucleoside <=> Nicotinate. Nicotinate D-ribonucleoside + Orthophosphate <=> Nicotinate + alpha-D-Ribose 1-phosphate + H+ (R02295, EC 2.4.2.1). Catalysed by purine-nucleoside phosphorylase: ANH9381_0493.
* Deamino-NAD+ => Nicotinate D-ribonucleotide. Deamino-NAD+ + H2O <=> AMP + Nicotinate D-ribonucleotide (R03004, EC 3.6.1.22, 3.6.1.9). Catalysed by NAD+ diphosphatase: ANH9381_1018; nucleoside triphosphate diphosphatase: ANH9381_0989.
* NAD+ => Nicotinamide D-ribonucleotide. NAD+ + H2O <=> AMP + Nicotinamide D-ribonucleotide (R00103, EC 3.6.1.22, 3.6.1.9). Catalysed by NAD+ diphosphatase: ANH9381_1018; nucleoside triphosphate diphosphatase: ANH9381_0989.
* Nicotinamide D-ribonucleotide <=> NAD+. ATP + Nicotinamide D-ribonucleotide <=> Diphosphate + NAD+ (R00137, EC 2.7.7.1). Catalysed by HTH-type transcriptional regulator, transcriptional repressor of NAD biosynthesis genes: ANH9381_0802.
* NAD+ => NADP+. ATP + NAD+ <=> ADP + NADP+ (R00104, EC 2.7.1.23). Catalysed by NAD+ kinase: ANH9381_1162.
* NAD+ => Nicotinamide. NAD+ + Histone N6-acetyl-L-lysine + H2O <=> Nicotinamide + Histone-L-lysine + O-Acetyl-ADP-ribose + H+ (R10633, EC 2.3.1.286). Catalysed by NAD-dependent protein deacetylase/lipoamidase: ANH9381_1221.
* NAD+ => Nicotinamide. NAD+ + Protein N6-acetyl-L-lysine + H2O <=> Nicotinamide + Protein lysine + O-Acetyl-ADP-ribose + H+ (R10634, EC 2.3.1.286). Catalysed by NAD-dependent protein deacetylase/lipoamidase: ANH9381_1221.
* NAD+ <=> NADP+. NADPH + NAD+ + H+ <=> NADP+ + NADH + H+ (R13176, EC 7.1.1.1). Catalysed by proton-translocating NAD(P)+ transhydrogenase subunit alpha: ANH9381_1549; proton-translocating NAD(P)+ transhydrogenase subunit beta: ANH9381_1550.
* Nicotinamide D-ribonucleotide <=> Nicotinamide. Nicotinamide D-ribonucleotide + Diphosphate <=> Nicotinamide + 5-Phospho-alpha-D-ribose 1-diphosphate (R01271, EC 2.4.2.12). Catalysed by nicotinamide phosphoribosyltransferase: ANH9381_1858.
* Nicotinamide D-ribonucleotide => Nicotinamide-beta-riboside. Nicotinamide D-ribonucleotide + H2O <=> Nicotinamide-beta-riboside + Orthophosphate (R02323, EC 3.1.3.5). Catalysed by 5'/3'-nucleotidase: ANH9381_0693; 5'-nucleotidase / UDP-sugar diphosphatase: ANH9381_0527.
* Nicotinamide-beta-riboside <=> Nicotinamide. Nicotinamide-beta-riboside + Orthophosphate <=> Nicotinamide + alpha-D-Ribose 1-phosphate (R02294, EC 2.4.2.1). Catalysed by purine-nucleoside phosphorylase: ANH9381_0493.
* Nicotinamide-beta-riboside => Nicotinamide D-ribonucleotide. ATP + Nicotinamide-beta-riboside <=> ADP + Nicotinamide D-ribonucleotide (R02324, EC 2.7.1.22). Catalysed by HTH-type transcriptional regulator, transcriptional repressor of NAD biosynthesis genes: ANH9381_0802.

[Compounds on the reference map, across all species]
NAD+; NADP+; Pyruvate; Succinate; L-Aspartate; Glycerone phosphate; Fumarate; Nicotinamide; Propanoate; Succinate semialdehyde; Nicotinate; 4-Aminobutanoate; Nicotinamide D-ribonucleotide; Nicotine; Deamino-NAD+; 2,3-Dimethylmaleate; 6-Hydroxynicotinate; (S)-6-Hydroxynicotine; 2,5-Dihydroxypyridine; Nicotinate D-ribonucleotide; 6-Hydroxypseudooxynicotine; Maleic acid; Maleamate; Methylitaconate; 1-Methylnicotinamide; 2-Methyleneglutarate; (R)-6-Hydroxynicotine; 2,6-Dihydroxypyridine; Nicotinamide-beta-riboside; 2,3,6-Trihydroxypyridine; (2R,3S)-2,3-Dimethylmalate; Quinolinate; 6-Oxo-1,4,5,6-tetrahydronicotinate; Nicotinurate; Iminoaspartate; Nicotinate D-ribonucleoside; N1-Methyl-2-pyridone-5-carboxamide; N1-Methyl-4-pyridone-5-carboxamide; 1-Methylpyrrolinium; 2,6-Dihydroxynicotinate; 2,6-Dihydroxypseudooxynicotine; 4-Methylaminobutyrate; 2,6-Dihydroxy-N-methylmyosmine; Blue pigment; 2-Formylglutarate; (R)-Nicotine; (S)-2-(Hydroxymethyl)glutarate; N-Formylmaleamic acid; 4-Oxo-1-(3-pyridyl)-1-butanone; 3-Succinoylpyridine; 6-Hydroxy-3-succinoylpyridine; Pseudooxynicotine; 3,3'-Bipyridine-2,2',5,5',6,6'-hexol; 5-(N-Methyl-4,5-dihydro-1H-pyrrol-2-yl)pyridin-2-ol; N-Methylmyosmine

[Related pathways]
* Citrate cycle (TCA cycle); Alanine, aspartate and glutamate metabolism; Tryptophan metabolism; Pyruvate metabolism; C5-Branched dibasic acid metabolism
